Transport, periplasmatic in Aggregatibacter aphrophilus NJ8700 (part 2 of 2)
Subsystem of AGORA2 Aggregatibacter aphrophilus NJ8700, a genome-scale metabolic model of Aggregatibacter aphrophilus NJ8700, version 2.01. It holds 256 reactions.

125. Hexadecanoate (n-C16:0) diffusion extracellular to periplasm (HDCAtex)
   Hexadecanoate (n-C16:0) [extracellular space] <=> Hexadecanoate (n-C16:0) [periplasm]

126. Hexadecanoate transport via proton symport, periplasmatic (HDCAt2pp)
   H+ [periplasm] + Hexadecanoate (n-C16:0) [periplasm] => H+ [cytosol] + Hexadecanoate (n-C16:0) [cytosol]

127. Hypoxanthine diffusion extracellular to periplasm (HXANtex)
   Hypoxanthine [extracellular space] <=> Hypoxanthine [periplasm]

128. Hypoxanthine Transport, periplasmatic (HYXNtpp)
   Hypoxanthine [periplasm] <=> Hypoxanthine [cytosol]

129. proton diffusion extracellular to periplasm (Htex)
   H+ [extracellular space] <=> H+ [periplasm]

130. L-isoleucine diffusion extracellular to periplasm (ILE_Ltex)
   L-isoleucine [extracellular space] <=> L-isoleucine [periplasm]

131. L isoleucine transport in via proton symport, periplasmatic (ILEt2pp)
   H+ [periplasm] + L-isoleucine [periplasm] => H+ [cytosol] + L-isoleucine [cytosol]

132. Transport of L-Isoleucine  via Diffusion, periplasmatic (ILEtecpp)
   L-isoleucine [periplasm] <=> L-isoleucine [cytosol]

133. potassium diffusion extracellular to periplasm (Ktex)
   potassium [extracellular space] <=> potassium [periplasm]

134. potassium transport via uniport reversible (facilitated diffusion), periplasmatic (Kt1rpp)
   potassium [periplasm] <=> potassium [cytosol]

135. potassium proton antiporter irreversible, periplasmatic (Kt3pp)
   H+ [periplasm] + potassium [cytosol] => H+ [cytosol] + potassium [periplasm]

136. Lactulose diffusion extracellular to periplasm (LACTLtex)
   Lactulose [extracellular space] <=> Lactulose [periplasm]

137. Lactulose transport via proton symport, periplasmatic (LACTLtpp)
   H+ [periplasm] + Lactulose [periplasm] <=> H+ [cytosol] + Lactulose [cytosol]

138. D-lactate diffusion extracellular to periplasm (LAC_Dtex)
   D-lactate [extracellular space] <=> D-lactate [periplasm]

139. D-Lactate Transport via Proton Symport, periplasmatic (D_LACt2pp)
   H+ [periplasm] + D-lactate [periplasm] <=> H+ [cytosol] + D-lactate [cytosol]

140. L-lactate diffusion extracellular to periplasm (LAC_Ltex)
   L-lactate [extracellular space] <=> L-lactate [periplasm]

141. L-Lactate Reversible Transport via Proton Symport, periplasmatic (L_LACt2rpp)
   H+ [periplasm] + L-lactate [periplasm] <=> H+ [cytosol] + L-lactate [cytosol]

142. Lactose diffusion extracellular to periplasm (LCTStex)
   Lactose [extracellular space] <=> Lactose [periplasm]

143. lactose transport via ABC system (import), periplasmatic (LCTSabcpp)
   ATP [cytosol] + H2O [cytosol] + Lactose [periplasm] => ADP [cytosol] + H+ [cytosol] + Lactose [cytosol] + phosphate [cytosol]

144. Lactose transport via proton symport, periplasmatic (LCTStpp)
   H+ [periplasm] + Lactose [periplasm] <=> H+ [cytosol] + Lactose [cytosol]

145. L-leucine diffusion extracellular to periplasm (LEU_Ltex)
   L-leucine [extracellular space] <=> L-leucine [periplasm]

146. L-leucine reversible transport via proton symport, periplasmatic (LEUt2rpp)
   H+ [periplasm] + L-leucine [periplasm] <=> H+ [cytosol] + L-leucine [cytosol]

147. Maltohexaose diffusion extracellular to periplasm (MALTHXtex)
   Maltohexaose [extracellular space] <=> Maltohexaose [periplasm]

148. maltohexaose transport via ABC system, periplasmatic (MALTHXabcpp)
   ATP [cytosol] + H2O [cytosol] + Maltohexaose [periplasm] => ADP [cytosol] + H+ [cytosol] + Maltohexaose [cytosol] + phosphate [cytosol]

149. maltotriose diffusion extracellular to periplasm (MALTTRtex)
   maltotriose [extracellular space] <=> maltotriose [periplasm]

150. Maltotriose transport via ABC system, periplasmatic (MALTTRabcpp), EC 3.6.3
   ATP [cytosol] + H2O [cytosol] + maltotriose [periplasm] => ADP [cytosol] + H+ [cytosol] + maltotriose [cytosol] + phosphate [cytosol]

151. Maltose diffusion extracellular to periplasm (MALTtex)
   Maltose [extracellular space] <=> Maltose [periplasm]

152. maltose transport via ABC system, periplasmatic (MALTabcpp), EC 3.6.3.19
   ATP [cytosol] + H2O [cytosol] + Maltose [periplasm] => ADP [cytosol] + H+ [cytosol] + Maltose [cytosol] + phosphate [cytosol]

153. maltose transport via PEP:Pyr PTS, periplasmatic (MALTptspp)
   Maltose [periplasm] + Phosphoenolpyruvate [cytosol] => Maltose 6-phosphate [cytosol] + Pyruvate [cytosol]

154. (S)-malate(2-) diffusion extracellular to periplasm (MAL_Ltex)
   L-malate [extracellular space] <=> L-malate [periplasm]

155. L-malate reversible transport via proton symport, periplasmatic (MALt2rpp)
   H+ [periplasm] + L-malate [periplasm] <=> H+ [cytosol] + L-malate [cytosol]

156. D-Mannose diffusion extracellular to periplasm (MANtex)
   D-Mannose [extracellular space] <=> D-Mannose [periplasm]

157. mannose transport via ABC transporter, periplasmatic (MANabcpp)
   ATP [cytosol] + H2O [cytosol] + D-Mannose [periplasm] => ADP [cytosol] + H+ [cytosol] + D-Mannose [cytosol] + phosphate [cytosol]

158. D-mannose transport via PEP:Pyr PTS, periplasmatic (MANptspp)
   D-Mannose [periplasm] + Phosphoenolpyruvate [cytosol] => D-Mannose 6-phosphate [cytosol] + Pyruvate [cytosol]

159. methanol diffusion extracellular to periplasm (MEOHtex)
   methanol [extracellular space] <=> methanol [periplasm]

160. Methanol Diffusion, periplasmatic (MEOHt2pp)
   methanol [periplasm] <=> methanol [cytosol]

161. L-methionyl-L-alanine diffusion extracellular to periplasm (METALAtex)
   L-methionyl-L-alanine [extracellular space] <=> L-methionyl-L-alanine [periplasm]

162. L-methionyl-L-alanine transport via ABC system, periplasmatic (METALAabcpp)
   ATP [cytosol] + H2O [cytosol] + L-methionyl-L-alanine [periplasm] => ADP [cytosol] + H+ [cytosol] + L-methionyl-L-alanine [cytosol] + phosphate [cytosol]

163. L-methionine-R-sulfoxide diffusion extracellular to periplasm (METSOX_R_Ltex)
   L-methionine-R-sulfoxide [extracellular space] <=> L-methionine-R-sulfoxide [periplasm]

164. L-methionine R-oxide transport via ABC system, periplasmatic (METSOX2abcpp)
   ATP [cytosol] + H2O [cytosol] + L-methionine-R-sulfoxide [periplasm] => ADP [cytosol] + H+ [cytosol] + L-methionine-R-sulfoxide [cytosol] + phosphate [cytosol]

165. L-Methionine Sulfoxide diffusion extracellular to periplasm (METSOX_S_Ltex)
   L-Methionine Sulfoxide [extracellular space] <=> L-Methionine Sulfoxide [periplasm]

166. L-methionine S-oxide transport via ABC system, periplasmatic (METSOX1abcpp)
   ATP [cytosol] + H2O [cytosol] + L-Methionine Sulfoxide [periplasm] => ADP [cytosol] + H+ [cytosol] + L-Methionine Sulfoxide [cytosol] + phosphate [cytosol]

167. D-Methionine diffusion extracellular to periplasm (MET_Dtex)
   D-Methionine [extracellular space] <=> D-Methionine [periplasm]

168. D-methionine transport via ABC system, periplasmatic (METDabcpp)
   ATP [cytosol] + H2O [cytosol] + D-Methionine [periplasm] => ADP [cytosol] + H+ [cytosol] + D-Methionine [cytosol] + phosphate [cytosol]

169. L-methionine diffusion extracellular to periplasm (MET_Ltex)
   L-methionine [extracellular space] <=> L-methionine [periplasm]

170. magnesium diffusion extracellular to periplasm (MG2tex)
   magnesium [extracellular space] <=> magnesium [periplasm]

171. magnesium transport via ABC system, periplasmatic (MG2abcpp)
   ATP [cytosol] + H2O [cytosol] + magnesium [periplasm] => ADP [cytosol] + H+ [cytosol] + magnesium [cytosol] + phosphate [cytosol]

172. magnesium transport in/out via permease (no H+), periplasmatic (MGt5pp)
   magnesium [cytosol] <=> magnesium [periplasm]

173. Menaquinone Secretion/ Uptake (Menaquinone 8), periplasmatic (MK8tpp)
   Menaquinone 8 [cytosol] <=> Menaquinone 8 [periplasm]

174. Menaquinone 8 diffusion extracellular to periplasm (MQN8tex)
   Menaquinone 8 [extracellular space] <=> Menaquinone 8 [periplasm]

175. Mn2+ diffusion extracellular to periplasm (MN2tex)
   Mn2+ [extracellular space] <=> Mn2+ [periplasm]

176. manganese transport via ABC system, periplasmatic (MNabcpp)
   ATP [cytosol] + H2O [cytosol] + Mn2+ [periplasm] => ADP [cytosol] + H+ [cytosol] + Mn2+ [cytosol] + phosphate [cytosol]

177. D-Mannitol diffusion extracellular to periplasm (MNLtex)
   D-Mannitol [extracellular space] <=> D-Mannitol [periplasm]

178. mannitol transport via PEP:Pyr PTS, periplasmatic (MNLptspp)
   D-Mannitol [periplasm] + Phosphoenolpyruvate [cytosol] => D-Mannitol 1-phosphate [cytosol] + Pyruvate [cytosol]

179. Nitrous oxide diffusion extracellular to periplasm (N2Otex)
   Nitrous oxide [extracellular space] <=> Nitrous oxide [periplasm]

180. Sodium diffusion extracellular to periplasm (NA1tex)
   Sodium [extracellular space] <=> Sodium [periplasm]

181. Sodium Proton Antiporter (H:Na Is 1:1), periplasmatic (NAt3_1pp)
   H+ [periplasm] + Sodium [cytosol] <=> H+ [cytosol] + Sodium [periplasm]

182. Transport of Ammonium ion, periplasmatic (NH4tbpp)
   Ammonium [periplasm] <=> Ammonium [cytosol]

183. Ammonium diffusion extracellular to periplasm (NH4tex)
   Ammonium [extracellular space] <=> Ammonium [periplasm]

184. NMN diffusion extracellular to periplasm (NMNtex)
   NMN [extracellular space] <=> NMN [periplasm]

185. NMN permease, periplasmatic (NMNPpp)
   NMN [periplasm] => NMN [cytosol]

186. Nitrite diffusion extracellular to periplasm (NO2tex)
   Nitrite [extracellular space] <=> Nitrite [periplasm]

187. Nitrate diffusion extracellular to periplasm (NO3tex)
   Nitrate [extracellular space] <=> Nitrate [periplasm]

188. Nitric oxide diffusion extracellular to periplasm (NOtex)
   Nitric oxide [extracellular space] <=> Nitric oxide [periplasm]

189. O2 diffusion extracellular to periplasm (O2tex)
   O2 [extracellular space] <=> O2 [periplasm]

190. O2 Transport (Diffusion), periplasmatic (O2tpp)
   O2 [periplasm] <=> O2 [cytosol]

191. octadecanoate (n-C18:0) diffusion extracellular to periplasm (OCDCAtex)
   octadecanoate (n-C18:0) [extracellular space] <=> octadecanoate (n-C18:0) [periplasm]

192. Octadecanoate transport via proton symport, periplasmatic (OCDCAt2pp)
   H+ [periplasm] + octadecanoate (n-C18:0) [periplasm] => H+ [cytosol] + octadecanoate (n-C18:0) [cytosol]

193. L-phenylalanine diffusion extracellular to periplasm (PHE_Ltex)
   L-phenylalanine [extracellular space] <=> L-phenylalanine [periplasm]

194. L-phenylalanine reversible transport via proton symport, periplasmatic (PHEt2rpp)
   H+ [periplasm] + L-phenylalanine [periplasm] <=> H+ [cytosol] + L-phenylalanine [cytosol]

195. Pimelate diffusion extracellular to periplasm (PIMEtex)
   Pimelate [extracellular space] <=> Pimelate [periplasm]

196. pimelate transport via diffusion, reversible, periplasmatic (PIMEtrpp)
   Pimelate [periplasm] <=> Pimelate [cytosol]

197. Transport of Orthophosphate, periplasmatic (PIt6bpp)
   H+ [periplasm] + phosphate [periplasm] <=> H+ [cytosol] + phosphate [cytosol]

198. hydrogenphosphate diffusion extracellular to periplasm (PItex)
   phosphate [extracellular space] <=> phosphate [periplasm]

199. (R)-Pantothenate diffusion extracellular to periplasm (PNTO_Rtex)
   (R)-Pantothenate [extracellular space] <=> (R)-Pantothenate [periplasm]

200. Pantothenate sodium symporter, periplasmatic (PNTOt4pp)
   Sodium [periplasm] + (R)-Pantothenate [periplasm] => Sodium [cytosol] + (R)-Pantothenate [cytosol]

201. Diphosphate export via proton symport, periplasmatic (PPIt2epp)
   H+ [cytosol] + Diphosphate [cytosol] => H+ [periplasm] + Diphosphate [periplasm]

202. Diphosphate diffusion extracellular to periplasm (PPItex)
   Diphosphate [extracellular space] <=> Diphosphate [periplasm]

203. Phenylpropanoate diffusion extracellular to periplasm (PPPNtex)
   Phenylpropanoate [extracellular space] <=> Phenylpropanoate [periplasm]

204. L-proline diffusion extracellular to periplasm (PRO_Ltex)
   L-proline [extracellular space] <=> L-proline [periplasm]

205. proline transporter, periplasmatic (PROt4rpp)
   Sodium [periplasm] + L-proline [periplasm] <=> Sodium [cytosol] + L-proline [cytosol]

206. Pyridoxamine diffusion extracellular to periplasm (PYDAMtex)
   Pyridoxamine [extracellular space] <=> Pyridoxamine [periplasm]

207. Pyridoxamine transport via ECF transporter, periplasmatic (PYDAMabcpp)
   ATP [cytosol] + H2O [cytosol] + Pyridoxamine [periplasm] => ADP [cytosol] + H+ [cytosol] + phosphate [cytosol] + Pyridoxamine [cytosol]

208. Pyridoxine diffusion extracellular to periplasm (PYDXNtex)
   Pyridoxine [extracellular space] <=> Pyridoxine [periplasm]

209. Pyridoxine transport via ECF transporter, periplasmatic (PYDXNabcpp)
   ATP [cytosol] + H2O [cytosol] + Pyridoxine [periplasm] => ADP [cytosol] + H+ [cytosol] + phosphate [cytosol] + Pyridoxine [cytosol]

210. Pyridoxal diffusion extracellular to periplasm (PYDXtex)
   Pyridoxal [extracellular space] <=> Pyridoxal [periplasm]

211. Pyridoxal transport via ECF transporter, periplasmatic (PYDXabcpp)
   ATP [cytosol] + H2O [cytosol] + Pyridoxal [periplasm] => ADP [cytosol] + H+ [cytosol] + phosphate [cytosol] + Pyridoxal [cytosol]

212. Raffinose diffusion extracellular to periplasm (RAFFINtex)
   Raffinose [extracellular space] <=> Raffinose [periplasm]

213. raffinose transport via ABC system (import), periplasmatic (RAFFabcpp)
   ATP [cytosol] + H2O [cytosol] + Raffinose [periplasm] => ADP [cytosol] + H+ [cytosol] + phosphate [cytosol] + Raffinose [cytosol]

214. Salicin diffusion extracellular to periplasm (SALCNtex)
   Salicin [extracellular space] <=> Salicin [periplasm]

215. salicin transport via PEP:Pyr PTS, periplasmatic (SALCptspp)
   Phosphoenolpyruvate [cytosol] + Salicin [periplasm] => Pyruvate [cytosol] + Salicin 6-phosphate [cytosol]

216. D-glucitol diffusion extracellular to periplasm (SBT_Dtex)
   D-glucitol [extracellular space] <=> D-glucitol [periplasm]

217. D sorbitol transport via PEPPyr PTS, periplasmatic (SBTptspp)
   Phosphoenolpyruvate [cytosol] + D-glucitol [periplasm] => Pyruvate [cytosol] + D-Sorbitol 6-phosphate [cytosol]

218. L-serine diffusion extracellular to periplasm (SER_Ltex)
   L-serine [extracellular space] <=> L-serine [periplasm]

219. Major Facilitator (Mfs) Tcdb:2.A.18.8.1, periplasmatic (r2471pp)
   H+ [periplasm] + L-serine [periplasm] => H+ [cytosol] + L-serine [cytosol]

220. Major Facilitator (Mfs) Tcdb:2.A.1.44.1, periplasmatic (r2526pp)
   L-serine [periplasm] <=> L-serine [cytosol]

221. sulfate diffusion extracellular to periplasm (SO4tex)
   sulfate [extracellular space] <=> sulfate [periplasm]

222. sulfate transport via ABC system, periplasmatic (SULabcpp), EC 3.6.3.25
   ATP [cytosol] + H2O [cytosol] + sulfate [periplasm] => ADP [cytosol] + H+ [cytosol] + phosphate [cytosol] + sulfate [cytosol]

223. Spermidine diffusion extracellular to periplasm (SPMDtex)
   Spermidine [extracellular space] <=> Spermidine [periplasm]

224. spermidine transport via ABC system, periplasmatic (SPMDabcpp), EC 3.6.3.31
   ATP [cytosol] + H2O [cytosol] + Spermidine [periplasm] => ADP [cytosol] + H+ [cytosol] + phosphate [cytosol] + Spermidine [cytosol]

225. Dopamine transport out via proton symport, periplasmatic (SRTNt2pp)
   H+ [cytosol] + Serotonin [cytosol] => H+ [periplasm] + Serotonin [periplasm]

226. serotonin(1+) diffusion extracellular to periplasm (SRTNtex)
   Serotonin [extracellular space] <=> Serotonin [periplasm]

227. Succinate diffusion extracellular to periplasm (SUCCtex)
   Succinate [extracellular space] <=> Succinate [periplasm]

228. Succintate transport via proton symport (3 H), periplasmatic (SUCCt2_3pp)
   3 H+ [periplasm] + Succinate [periplasm] => 3 H+ [cytosol] + Succinate [cytosol]

229. succinate transport via proton symport, periplasmatic (SUCCt2rpp)
   H+ [periplasm] + Succinate [periplasm] <=> H+ [cytosol] + Succinate [cytosol]

230. Sucrose diffusion extracellular to periplasm (SUCRtex)
   Sucrose [extracellular space] <=> Sucrose [periplasm]

231. sucrose transport via PEP:Pyr PTS, periplasmatic (SUCptspp)
   Phosphoenolpyruvate [cytosol] + Sucrose [periplasm] => Pyruvate [cytosol] + Sucrose 6-phosphate [cytosol]

232. Thiamin diffusion extracellular to periplasm (THMtex)
   Thiamin [extracellular space] <=> Thiamin [periplasm]

233. thiamine transport via ABC system, periplasmatic (THMabcpp)
   ATP [cytosol] + H2O [cytosol] + Thiamin [periplasm] => ADP [cytosol] + H+ [cytosol] + phosphate [cytosol] + Thiamin [cytosol]

234. Trimethylamine N-oxide diffusion extracellular to periplasm (TMAOtex)
   Trimethylamine N-oxide [extracellular space] <=> Trimethylamine N-oxide [periplasm]

235. trimethylamine diffusion extracellular to periplasm (TMAtex)
   trimethylamine [extracellular space] <=> trimethylamine [periplasm]

236. Trehalose diffusion extracellular to periplasm (TREtex)
   Trehalose [extracellular space] <=> Trehalose [periplasm]

237. trehalose transport via PEP:Pyr PTS, periplasmatic (TREptspp), EC 2.7.1.69
   Phosphoenolpyruvate [cytosol] + Trehalose [periplasm] => Pyruvate [cytosol] + alpha,alpha-Trehalose 6-phosphate [cytosol]

238. L-tryptophan diffusion extracellular to periplasm (TRP_Ltex)
   L-tryptophan [extracellular space] <=> L-tryptophan [periplasm]

239. L-tryptophan reversible transport via proton symport, periplasmatic (TRPt2rpp)
   H+ [periplasm] + L-tryptophan [periplasm] <=> H+ [cytosol] + L-tryptophan [cytosol]

240. Tryptamine transport out via proton symport, periplasmatic (TRYPTAt2pp)
   H+ [cytosol] + Tryptamine [cytosol] => H+ [periplasm] + Tryptamine [periplasm]

241. Tryptamine diffusion extracellular to periplasm (TRYPTAtex)
   Tryptamine [extracellular space] <=> Tryptamine [periplasm]

242. thiosulfate(2-) diffusion extracellular to periplasm (TSULtex)
   thiosulfate(2-) [extracellular space] <=> thiosulfate(2-) [periplasm]

243. thiosulfate transport via ABC system, periplasmatic (TSULabcpp), EC 3.6.3.25
   ATP [cytosol] + H2O [cytosol] + thiosulfate(2-) [periplasm] => ADP [cytosol] + H+ [cytosol] + phosphate [cytosol] + thiosulfate(2-) [cytosol]

244. tetradecanoate (n-C14:0) diffusion extracellular to periplasm (TTDCAtex)
   tetradecanoate (n-C14:0) [extracellular space] <=> tetradecanoate (n-C14:0) [periplasm]

245. Tetradecanoate transport via proton symport, periplasmatic (TTDCAt2pp)
   H+ [periplasm] + tetradecanoate (n-C14:0) [periplasm] => H+ [cytosol] + tetradecanoate (n-C14:0) [cytosol]

246. L-tyrosine diffusion extracellular to periplasm (TYR_Ltex)
   L-tyrosine [extracellular space] <=> L-tyrosine [periplasm]

247. L-tyrosine reversible transport via proton symport, periplasmatic (TYRt2rpp)
   H+ [periplasm] + L-tyrosine [periplasm] <=> H+ [cytosol] + L-tyrosine [cytosol]

248. uracil diffusion extracellular to periplasm (URAtex)
   uracil [extracellular space] <=> uracil [periplasm]

249. uracil transport in via proton symport, periplasmatic (URAt2pp)
   H+ [periplasm] + uracil [periplasm] => H+ [cytosol] + uracil [cytosol]

250. L-valine diffusion extracellular to periplasm (VAL_Ltex)
   L-valine [extracellular space] <=> L-valine [periplasm]

251. L valine transport in via proton symport, periplasmatic (VALt2pp)
   H+ [periplasm] + L-valine [periplasm] => H+ [cytosol] + L-valine [cytosol]

252. L-Valine Transport via Diffusion (Extracellular to Cytosol), periplasmatic (VALtecpp)
   L-valine [periplasm] <=> L-valine [cytosol]

253. Xanthine diffusion extracellular to periplasm (XANtex)
   Xanthine [extracellular space] <=> Xanthine [periplasm]

254. xanthine transport in via proton symport, periplasmatic (XANt2pp)
   H+ [periplasm] + Xanthine [periplasm] => H+ [cytosol] + Xanthine [cytosol]

255. Zinc diffusion extracellular to periplasm (ZN2tex)
   Zinc [extracellular space] <=> Zinc [periplasm]

256. zinc transport via ABC system, periplasmatic (ZNabcpp), EC 3.6.3.5
   ATP [cytosol] + H2O [cytosol] + Zinc [periplasm] => ADP [cytosol] + H+ [cytosol] + phosphate [cytosol] + Zinc [cytosol]